KBase model GCF_000014725.1: Vitamin B6 metabolism
Organism: Syntrophomonas wolfei subsp. wolfei str. Goettingen G311
3 reactions and 3 genes.
The model file names no subsystems; reactions are grouped by the subsystem or pathway that their identifiers have in BiGG, VMH, KEGG or MetaCyc, so a group may be only a fragment of its pathway.

reaction | equation | compartment | EC | gene rule | PMID
rxn01331_c0: D-erythrose 4-phosphate:NAD+ oxidoreductase | H2O + NAD + D-Erythrose4-phosphate → NADH + 2 H+ + 4-Phosphoerythronate | cytosol | 1.2.1.72 | SWOL_RS01410 | -
rxn03446_c0: O-Phospho-4-hydroxy-L-threonine phospho-lyase (adding water) | H2O + 4-(Phosphonooxy)-threonine → Phosphate + 4-Hydroxy-L-threonine | cytosol | 4.2.3.1 | SWOL_RS06715 | -
rxn05144_c0: Pyridoxal 5-phosphate synthase | L-Glutamine + Glyceraldehyde3-phosphate + D-Ribulose5-phosphate → 3 H2O + Phosphate + Pyridoxal phosphate + L-Glutamate + H+ | cytosol | - | SWOL_RS00045 | -

Genes: SWOL_RS01410, SWOL_RS06715, SWOL_RS00045